inosine 5'-phosphate degradation in an organism or community that the file does not name
Subsystem of filtered-Reactions.tbl (DriesClose/Validation-PaRMMoSaHN), a genome-scale metabolic model of an organism or community that the file does not name. It holds 13 reactions and 5 genes.

1. Adenosine:phosphate alpha-D-ribosyltransferase (rxn01138_c0), EC 2.4.2.1
   Phosphate + Adenosine ⇌ Adenine + Ribose 1-phosphate  (cytosol)
   Genes: NOEMGP_01400

2. Deoxyadenosine:orthophosphate ribosyltransferase (rxn01859_c0), EC 2.4.2.1
   Phosphate + Deoxyadenosine ⇌ Adenine + deoxyribose-1-phosphate  (cytosol)
   Genes: NOEMGP_01400

3. Deoxyguanosine:orthophosphate ribosyltransferase (rxn01446_c0), EC 2.4.2.2, 2.4.2.4
   Phosphate + Deoxyguanosine ⇌ Guanine + deoxyribose-1-phosphate  (cytosol)
   Genes: NOEMGP_01400 or NOEMGP_05580

4. guanosine:phosphate alpha-D-ribosyltransferase (rxn01548_c0), EC 2.4.2.1
   Phosphate + Guanosine ⇌ Ribose 1-phosphate + Guanine  (cytosol)
   Genes: NOEMGP_01400

5. inosine:phosphate alpha-D-ribosyltransferase (rxn01358_c0), EC 2.4.2.1
   Phosphate + Inosine ⇌ Ribose 1-phosphate + HYXN  (cytosol)
   Genes: NOEMGP_01400

6. hypoxanthine:NAD+ oxidoreductase (rxn01297_c0), EC 1.17.1.4, 1.1.1.204
   H2O + NAD + HYXN ⇌ H+ + NADH + XAN  (cytosol)
   Genes: (NOEMGP_00290 or NOEMGP_00745) and NOEMGP_00735

7. xanthine:NAD+ oxidoreductase (rxn01522_c0), EC 1.17.1.4, 1.1.1.204
   H2O + NAD + XAN ⇌ H+ + NADH + Urate  (cytosol)
   Genes: NOEMGP_00290 or NOEMGP_00745

8. Deoxyinosine:orthophosphate ribosyltransferase (rxn01985_c0), EC 2.4.2.2, 2.4.2.4
   Phosphate + Deoxyinosine ⇌ HYXN + deoxyribose-1-phosphate  (cytosol)
   Genes: NOEMGP_01400 or NOEMGP_05580

9. deoxyuridine:orthophosphate 2-deoxy-D-ribosyltransferase (rxn01799_c0), EC 2.4.2.2, 2.4.2.4
   Phosphate + Deoxyuridine ⇌ Uracil + deoxyribose-1-phosphate  (cytosol)
   Genes: NOEMGP_01400 or NOEMGP_05580

10. purine-nucleoside:phosphate ribosyltransferase (rxn01684_c0), EC 2.4.2.1
   Phosphate + Nebularine ⇌ Ribose 1-phosphate + Purine  (cytosol)
   Genes: NOEMGP_01400

11. N-Ribosylnicotinamide:orthophosphate ribosyltransferase (rxn01646_c0), EC 2.4.2.1
   Phosphate + N-Ribosylnicotinamide → H+ + Ribose 1-phosphate + Nicotinamide  (cytosol)
   Genes: NOEMGP_01400

12. Nicotinate D-ribonucleoside:orthophosphate ribosyltransferase (rxn01647_c0), EC 2.4.2.1
   Phosphate + Nicotinate D-ribonucleoside → H+ + Ribose 1-phosphate + Niacin  (cytosol)
   Genes: NOEMGP_01400

13. Xanthosine:orthophosphate ribosyltransferase (rxn01649_c0), EC 2.4.2.1
   Phosphate + Xanthosine → Ribose 1-phosphate + XAN  (cytosol)
   Genes: NOEMGP_01400

Genes: NOEMGP_01400, NOEMGP_00290, NOEMGP_00745, NOEMGP_00735, NOEMGP_05580